One subsystem of Recon3D_copy (cdanielmachado/fluxbound), a genome-scale metabolic model of Homo sapiens: 98 reactions and 13 genes.
The model file names no subsystems; reactions are grouped by the subsystem or pathway that their identifiers have in BiGG, VMH, KEGG or MetaCyc, so a group may be only a fragment of its pathway.

1. N-acetyl-galactosamine intracellular transport
   N-Acetyl-D-galactosamine [golgi apparatus] <-> N-Acetyl-D-galactosamine [cytosol]
   MetaNetX MNXR95244

2. Acn13acngalgbside hs intracellular transport
   Sialyl (1,3) sialyl (2,6) galactosylgloboside (homo sapiens) [cytosol] <-> Sialyl (1,3) sialyl (2,6) galactosylgloboside (homo sapiens) [golgi apparatus]
   MetaNetX MNXR95280

3. Blood group intracellular transport
   3',8'-LD1 [golgi apparatus] <-> 3',8'-LD1 [cytosol]
   MetaNetX MNXR95284

4. Acnacngalgbside hs intracellular transport
   Disialyl galactosylgloboside (homo sapiens) [cytosol] <-> Disialyl galactosylgloboside (homo sapiens) [golgi apparatus]
   MetaNetX MNXR95286

5. Ceramide transport protein
   Ceramide (homo sapiens) [cytosol] <-> Ceramide (homo sapiens) [golgi apparatus]
   Genes: CERT1
   MetaNetX MNXR96644

6. CO2 Golgi transport
   CO2 [cytosol] <-> CO2 [golgi apparatus]
   MetaNetX MNXR96810

7. Digalsgalside hs intracellular transport
   Digalactosylceramidesulfate [cytosol] <-> Digalactosylceramidesulfate [golgi apparatus]
   MetaNetX MNXR97459

8. F1alpha transport (from golgi to lysosome)
   F1alpha [golgi apparatus] <-> F1alpha [lysosome]
   MetaNetX MNXR99060

9. Blood group intracellular transport
   Lea glycolipid [golgi apparatus] <-> Lea glycolipid [cytosol]
   MetaNetX MNXR99676

10. Blood group intracellular transport
   IV3-a-NeuAc,III3-a-Fuc-nLc4Cer [golgi apparatus] <-> IV3-a-NeuAc,III3-a-Fuc-nLc4Cer [cytosol]
   MetaNetX MNXR99680

11. Blood group intracellular transport
   V3Fuc,III3Fuc-nLc6Cer [golgi apparatus] <-> V3Fuc,III3Fuc-nLc6Cer [cytosol]
   MetaNetX MNXR99688

12. Blood group intracellular transport
   (Gal)4 (Glc)1 (GlcNAc)3 (LFuc)3 (Cer)1 [golgi apparatus] <-> (Gal)4 (Glc)1 (GlcNAc)3 (LFuc)3 (Cer)1 [cytosol]
   MetaNetX MNXR99690

13. Blood group intracellular transport
   (Gal)3 (Glc)1 (GlcNAc)2 (LFuc)3 (Cer)1 [golgi apparatus] <-> (Gal)3 (Glc)1 (GlcNAc)2 (LFuc)3 (Cer)1 [cytosol]
   MetaNetX MNXR99692

14. Blood group intracellular transport
   (Gal)3 (Glc)1 (GlcNAc)1 (LFuc)2 (Cer)1 [golgi apparatus] <-> (Gal)3 (Glc)1 (GlcNAc)1 (LFuc)2 (Cer)1 [cytosol]
   MetaNetX MNXR99698

15. Fucgalgbside hs intracellular transport
   Fucosyl galactosylgloboside (homo sapiens) [cytosol] <-> Fucosyl galactosylgloboside (homo sapiens) [golgi apparatus]
   MetaNetX MNXR99700

16. Galacglcgalgbside hs intracellular transport
   Gal-GlcNAc-Gal globoside (homo sapiens) [cytosol] <-> Gal-GlcNAc-Gal globoside (homo sapiens) [golgi apparatus]
   MetaNetX MNXR99929

17. Blood group intracellular transport
   (Gal)3 (Glc)1 (GlcNAc)1 (LFuc)1 (Cer)1 [golgi apparatus] <-> (Gal)3 (Glc)1 (GlcNAc)1 (LFuc)1 (Cer)1 [cytosol]
   MetaNetX MNXR99966

18. Blood group intracellular transport
   (Gal)6 (Glc)1 (GlcNAc)3 (LFuc)2 (Cer)1 [golgi apparatus] <-> (Gal)6 (Glc)1 (GlcNAc)3 (LFuc)2 (Cer)1 [cytosol]
   MetaNetX MNXR99970

19. Galgalgalthcrm hs intracellular transport
   Gal-Gal-Gal-Gal-Gal-Glc-Cer (homo sapiens) [cytosol] <-> Gal-Gal-Gal-Gal-Gal-Glc-Cer (homo sapiens) [golgi apparatus]
   MetaNetX MNXR99972

20. Galactocerebroside intracellular transport
   Galactocerebroside (homo sapiens) [cytosol] <-> Galactocerebroside (homo sapiens) [golgi apparatus]
   MetaNetX MNXR100012

21. Gp1calpha hs intracellular transport
   GP1c alpha (homo sapiens) [cytosol] <-> GP1c alpha (homo sapiens) [golgi apparatus]
   MetaNetX MNXR100394

22. Gq1b hs intracellular transport
   GQ1b (homo sapiens) [cytosol] <-> GQ1b (homo sapiens) [golgi apparatus]
   MetaNetX MNXR100426

23. Gt1a hs intracellular transport
   GT1a (homo sapiens) [cytosol] <-> GT1a (homo sapiens) [golgi apparatus]
   MetaNetX MNXR100439

24. H2O transport, Golgi apparatus
   H2O [cytosol] <-> H2O [golgi apparatus]
   Rhea 29668, 29669; MetaNetX MNXR98641

25. Sodium proton antiporter (H:NA is 1:1)
   H+ [golgi apparatus] + Sodium [cytosol] <-> H+ [cytosol] + Sodium [golgi apparatus]
   Genes: SLC9A7 or SLC9A8
   Rhea 29422, 29420; MetaNetX MNXR101803

26. 3'-Phosphoadenylyl sufate Golgi transport
   3'-Phosphoadenylyl sulfate [cytosol] <-> 3'-Phosphoadenylyl sulfate [golgi apparatus]
   Genes: SLC35B2
   MetaNetX MNXR102380

27. Adenosine 3',5'-bisphosphate Golgi transport
   Adenosine 3',5'-bisphosphate [golgi apparatus] -> Adenosine 3',5'-bisphosphate [cytosol]
   MetaNetX MNXR102382

28. Phosphate transport, Golgi apparatus
   Phosphate [golgi apparatus] -> Phosphate [cytosol]
   Rhea 32824, 32826; MetaNetX MNXR102871

29. Ser FSLASH Thrtg
   Ser FSLASH Thr g [golgi apparatus] <-> Ser FSLASH Thr g [lysosome]
   MetaNetX MNXR104656

30. Sgalside hs intracellular transport
   Sulfatide galactocerebroside (homo sapiens) [cytosol] <-> Sulfatide galactocerebroside (homo sapiens) [golgi apparatus]
   MetaNetX MNXR104359

31. Sphingomyelin intracellular transport
   Sphingomyelin (homo sapiens) [cytosol] <-> Sphingomyelin (homo sapiens) [golgi apparatus]
   MetaNetX MNXR104488

32. Transport of gncore  1, Golgi Apparatus
   GlcNAc-alpha-1,4-Core 1 [golgi apparatus] <-> GlcNAc-alpha-1,4-Core 1 [cytosol]

33. Transport of gncore  2, Golgi Apparatus
   GlcNAc-alpha-1,4-Core 2 [golgi apparatus] <-> GlcNAc-alpha-1,4-Core 2 [cytosol]

34. Sphinganine Intracellular Transport
   Sphinganine [cytosol] <-> Sphinganine [golgi apparatus]

35. Sphingosine Intracellular Transport
   Sphingosine cytosol [cytosol] <-> Sphingosine cytosol [golgi apparatus]

36. Dihydroceramide Transport, Golgi Apparatus
   Dihydroceramide (homo sapiens) [cytosol] -> Dihydroceramide (homo sapiens) [golgi apparatus]

37. Phytosphingosine Transport, from Golgi to Cytosol (Flippase?)
   Phytosphingosine [golgi apparatus] -> Phytosphingosine [cytosol]

38. ADP/ATP Transporter, Golgi
   ADP [golgi apparatus] + ATP [cytosol] -> ADP [cytosol] + ATP [golgi apparatus]

39. HMR 9667
   ((N-acetyl-D-glucosaminyl)5-(alpha-D-mannosyl)2-beta-D-mannosyl-diacetylchitobiosyl)-L-asparagine (protein) [golgi apparatus] <-> ((N-acetyl-D-glucosaminyl)5-(alpha-D-mannosyl)2-beta-D-mannosyl-diacetylchitobiosyl)-L-asparagine (protein) [cytosol]

40. HMR 7182
   (Gal)1 (GalNAc)1 (GlcNAc)1 (Ser/Thr)1 [golgi apparatus] -> (Gal)1 (GalNAc)1 (GlcNAc)1 (Ser/Thr)1 [extracellular space]

41. HMR 7431
   Protein-linked serine residue (glycosaminoglycan attachment site) [cytosol] <-> Protein-linked serine residue (glycosaminoglycan attachment site) [golgi apparatus]

42. HMR 7432
   Protein-linked serine residue (glycosaminoglycan attachment site) [golgi apparatus] <-> Protein-linked serine residue (glycosaminoglycan attachment site) [lysosome]

43. HMR 9670
   Core7 g [golgi apparatus] <-> Core7 g [cytosol]

44. HMR 9671
   Core8 g [golgi apparatus] <-> Core8 g [cytosol]

45. CoA transport in Golgi via diffusion
   CoA [cytosol] <-> CoA [golgi apparatus]
   MetaNetX MNXR96815

46. Acgagbside hs intracellular transport
   Alpha GalNAc globoside (homo sapiens) [cytosol] <-> Alpha GalNAc globoside (homo sapiens) [golgi apparatus]
   MetaNetX MNXR95231

47. Blood group intracellular transport
   Type IIIA glycolipid [golgi apparatus] <-> Type IIIA glycolipid [cytosol]
   MetaNetX MNXR95237

48. Blood group intracellular transport
   Type IIIAb [golgi apparatus] <-> Type IIIAb [cytosol]
   MetaNetX MNXR95239

49. Acgbgbside hs intracellular transport
   Beta GalNAc globoside (homo sapiens) [cytosol] <-> Beta GalNAc globoside (homo sapiens) [golgi apparatus]
   MetaNetX MNXR95254

50. Acn23acngalgbside intracellular transport
   Sialyl (2,3) sialyl (2,6) galactosylgloboside (homo sapiens) [cytosol] <-> Sialyl (2,3) sialyl (2,6) galactosylgloboside (homo sapiens) [golgi apparatus]
   MetaNetX MNXR95282

51. Blood group intracellular transport
   VI3NeuAc-nLc6Cer [golgi apparatus] <-> VI3NeuAc-nLc6Cer [cytosol]
   MetaNetX MNXR95293

52. Acetate transport, Golgi apparatus
   Acetate [cytosol] <-> Acetate [golgi apparatus]
   Rhea 27817, 27814; MetaNetX MNXR95431

53. Ceramide transport protein
   Glucocerebroside (homo sapiens) [cytosol] <-> Glucocerebroside (homo sapiens) [golgi apparatus]
   Genes: CERT1
   MetaNetX MNXR96646

54. Choline phosphate intracellular transport
   Choline phosphate [cytosol] <-> Choline phosphate [golgi apparatus]
   MetaNetX MNXR96703

55. Choline intracellular transport
   Choline [golgi apparatus] <-> Choline [cytosol]
   Rhea 32753, 32754; MetaNetX MNXR96693

56. CMP-Sia Golgi transport via CMP antiport
   CMP [golgi apparatus] + CMP-N-acetylneuraminate [cytosol] <-> CMP [cytosol] + CMP-N-acetylneuraminate [golgi apparatus]
   Genes: SLC35A1
   MetaNetX MNXR96801

57. Digalside hs intracellular transport
   Digalactosylceramide [cytosol] <-> Digalactosylceramide [golgi apparatus]
   MetaNetX MNXR97461

58. Diacylglycerol Golgi Export
   Diacylglycerol (homo sapiens) [golgi apparatus] -> Diacylglycerol (homo sapiens) [cytosol]

59. HMR 9665
   AMP [golgi apparatus] <-> AMP [cytosol]

60. Phytoceramide Transport, Golgi Apparatus
   Phytoceramide [cytosol] -> Phytoceramide [golgi apparatus]

61. Fatty Acid Intracellular Transport
   Rtotal c [cytosol] <-> Rtotal c [golgi apparatus]

62. Transport of Gd1A
   GD1a (homo sapiens) [golgi apparatus] -> GD1a (homo sapiens) [cytosol]

63. HMR 9669
   Core5 g [golgi apparatus] <-> Core5 g [cytosol]

64. HMR 7330
   (GlcNAc)7 (Man)3 (Asn)1 [golgi apparatus] -> (GlcNAc)7 (Man)3 (Asn)1 [extracellular space]

65. HMR 7437
   STn antigen g [golgi apparatus] -> STn antigen g [cytosol]

66. HMR 8084
   3',5'-Cyclic GMP [cytosol] <-> 3',5'-Cyclic GMP [golgi apparatus]

67. HMR 8086
   CAMP [cytosol] <-> CAMP [golgi apparatus]

68. HMR 4955
   DsT antigen g [golgi apparatus] -> DsT antigen g [cytosol]

69. Blood group intracellular transport
   III3Fuc-nLc6Cer [golgi apparatus] <-> III3Fuc-nLc6Cer [cytosol]
   MetaNetX MNXR99674

70. Blood group intracellular transport
   (Gal)2 (GalNAc)1 (Glc)1 (GlcNAc)1 (LFuc)2 (Cer)1 [golgi apparatus] <-> (Gal)2 (GalNAc)1 (Glc)1 (GlcNAc)1 (LFuc)2 (Cer)1 [cytosol]
   MetaNetX MNXR99678

71. Blood group intracellular transport
   IV3-a-Neu5Ac,III4-a-Fuc-Lc4Cer [golgi apparatus] <-> IV3-a-Neu5Ac,III4-a-Fuc-Lc4Cer [cytosol]
   MetaNetX MNXR99682

72. Blood group intracellular transport
   Ley glycolipid [golgi apparatus] <-> Ley glycolipid [cytosol]
   MetaNetX MNXR99686

73. Blood group intracellular transport
   Leb glycolipid [golgi apparatus] <-> Leb glycolipid [cytosol]
   MetaNetX MNXR99694

74. Blood group intracellular transport
   Lacto-N-fucopentaosyl III ceramide [golgi apparatus] <-> Lacto-N-fucopentaosyl III ceramide [cytosol]
   MetaNetX MNXR99696

75. Blood group intracellular transport
   (Gal)4 (Glc)1 (GlcNAc)2 (LFuc)1 (Cer)1 [golgi apparatus] <-> (Gal)4 (Glc)1 (GlcNAc)2 (LFuc)1 (Cer)1 [cytosol]
   MetaNetX MNXR99968

76. Galgluside hs intracellular transport
   Galactosyl glucosyl ceramide [cytosol] <-> Galactosyl glucosyl ceramide [golgi apparatus]
   MetaNetX MNXR99974

77. Gd1b2 hs intracellular transport
   GD1beta (homo sapiens) [cytosol] <-> GD1beta (homo sapiens) [golgi apparatus]
   MetaNetX MNXR100079

78. Gd1c hs  intracellular transport
   GD1c (homo sapiens) [cytosol] <-> GD1c (homo sapiens) [golgi apparatus]
   MetaNetX MNXR100081

79. GDP intracellular transport
   GDP [cytosol] <-> GDP [golgi apparatus]
   MetaNetX MNXR100096

80. Glucose transport, Golgi apparatus
   D-Glucose [cytosol] <-> D-Glucose [golgi apparatus]
   Genes: SLC2A1
   MetaNetX MNXR100188

81. Gp1c hs intracellular transport
   GP1c (homo sapiens) [cytosol] <-> GP1c (homo sapiens) [golgi apparatus]
   MetaNetX MNXR100396

82. Gq1balpha hs intracellular transport
   GQ1balpha (homo sapiens) [cytosol] <-> GQ1balpha (homo sapiens) [golgi apparatus]
   MetaNetX MNXR100424

83. Proton transport, Golgi
   H+ [golgi apparatus] <-> H+ [cytosol]
   Rhea 34980, 34981; MetaNetX MNXR100765

84. Potassium transport  via proton antiport
   H+ [golgi apparatus] + Potassium [cytosol] <-> H+ [cytosol] + Potassium [golgi apparatus]
   Genes: SLC9A7 or SLC9A8
   Rhea 29470, 29467; MetaNetX MNXR100939

85. Oagd3 hs intracellular transport
   9-O-Acetylated GD3 (homo sapiens) [cytosol] <-> 9-O-Acetylated GD3 (homo sapiens) [golgi apparatus]
   MetaNetX MNXR102104

86. Oagt3 hs intracellular transport
   9-O-Acetylated GT3 (homo sapiens) [cytosol] <-> 9-O-Acetylated GT3 (homo sapiens) [golgi apparatus]
   MetaNetX MNXR102106

87. Phosphatidate scramblase
   Phosphatidic acid (homo sapiens) [cytosol] <-> Phosphatidic acid (homo sapiens) [golgi apparatus]
   MetaNetX MNXR102388

88. Phosphatidylcholine scramblase
   Phosphatidylcholine (homo sapiens) [cytosol] <-> Phosphatidylcholine (homo sapiens) [golgi apparatus]
   MetaNetX MNXR102409

89. Xyl-L-Ser (protein) transport from endoplasmic reticulum to Golgi apparatus
   Xyl-L-Ser (protein) [endoplasmic reticulum] -> Xyl-L-Ser (protein) [golgi apparatus]
   MetaNetX MNXR105244

90. GDPFuc Golgi transport via CMP antiport
   GDP-L-fucose [cytosol] + GMP [golgi apparatus] <-> GDP-L-fucose [golgi apparatus] + GMP [cytosol]
   Genes: SLC35C1
   MetaNetX MNXR100089

91. GMP transport (Golgi)
   GMP [cytosol] <-> GMP [golgi apparatus]
   MetaNetX MNXR100386

92. UDP-Gal Golgi transport via CMP antiport
   UDPgalactose [cytosol] + UMP [golgi apparatus] <-> UDPgalactose [golgi apparatus] + UMP [cytosol]
   Genes: SLC35A2
   MetaNetX MNXR105062

93. UDPGlcA Golgi transport via UMP antiport
   UDP-D-glucuronate [golgi apparatus] + UMP [cytosol] <-> UDP-D-glucuronate [cytosol] + UMP [golgi apparatus]
   MetaNetX MNXR105065

94. UDP-Xyl Golgi transport via CMP antiport
   UDP-D-xylose [cytosol] + UMP [golgi apparatus] <-> UDP-D-xylose [golgi apparatus] + UMP [cytosol]
   Genes: SLC35B4
   MetaNetX MNXR105075

95. UDP-GalNAc Golgi transport via CMP antiport
   UDP-N-acetyl-D-galactosamine [cytosol] + UMP [golgi apparatus] <-> UDP-N-acetyl-D-galactosamine [golgi apparatus] + UMP [cytosol]
   Genes: SLC35A2
   MetaNetX MNXR105081

96. UDP-GlcNAc Golgi transport via CMP antiport
   UDP-N-acetyl-D-glucosamine [cytosol] + UMP [golgi apparatus] <-> UDP-N-acetyl-D-glucosamine [golgi apparatus] + UMP [cytosol]
   Genes: SLC35D2
   MetaNetX MNXR105086

97. HMR 1916
   Chsterol c [cytosol] <-> Chsterol c [golgi apparatus]
   Genes: HDLBP or NPC1

98. Cholesterol efflux (ATP depedent), golgi
   ATP [cytosol] + Chsterol c [golgi apparatus] + H2O [cytosol] -> ADP [cytosol] + Chsterol c [cytosol] + H+ [cytosol] + Phosphate [cytosol]
   Genes: ABCA1
   Rhea 39053, 39052; MetaNetX MNXR96714

Genes: CERT1, SLC35C1, SLC9A7, SLC9A8, SLC35B2, SLC35A2, SLC35B4, HDLBP, NPC1, ABCA1, SLC35A1, SLC2A1, SLC35D2

Subsystem: Transport, Golgi Apparatus